Water-water cycle in an organism or community that the file does not name (part 137 of 206)
Subsystem of Model Exported from COBRA Toolbox (emilpaulitz/PCM), a genome-scale metabolic model of an organism or community that the file does not name. It holds 4779 reactions and 70 genes.

3162. photosystem II (PSII_h_EXP_3785), EC 1.10.3.9
   2 H2O, water [chloroplast] + 4 H+, proton [chloroplast] + 4 Photon [chloroplast] + 2 Plastoquinone-9 [chloroplast] + 0.00847227 prot_G00024 [chloroplast] + 0.00585607 prot_G00137 [chloroplast] + 0.00852701 prot_G00232 [chloroplast] + 0.0043989 prot_G00284 [chloroplast] + 0.00411388 prot_G00503 [chloroplast] + 0.00354605 prot_G00579 [chloroplast] + 0.0105973 prot_G00800 [chloroplast] + 0.00334461 prot_G00816 [chloroplast] + 0.00747528 prot_G01199 [chloroplast] + 0.0106965 prot_G01588 [chloroplast] + 0.0170967 prot_G01673 [chloroplast] + 0.0033811 prot_G01684 [chloroplast] + 0.014829 prot_G01779 [chloroplast] + 0.0144323 prot_P56761 [chloroplast] + 0.00342562 prot_P56779 [chloroplast] + 0.00150243 prot_P56781 [chloroplast] + 0.0025454 prot_P56782 [chloroplast] + 0.00239724 prot_P56790 [chloroplast] + 0.00163125 prot_P60129 [chloroplast] + 0.00139477 prot_P61839 [chloroplast] + 0.00161446 prot_P62095 [chloroplast] + 0.00152104 prot_P62100 [chloroplast] + 0.00138054 prot_P62109 [chloroplast] + 0.00172321 prot_P62113 [chloroplast] -> O2, oxygen [chloroplast] + 4 H+, proton [thylakoidLumen] + 2 Plastoquinol-9 [chloroplast]
   Genes: ATTanz_1_CG10360 and ATTanz_1_CG10430 and ATTanz_1_CG11250 and ATTanz_1_CG11570 and ATTanz_1_1G15490 and ATTanz_1_1G42390 and ATTanz_1_1G59910 and ATTanz_1_1G70640 and ATTanz_1_2G14190 and ATTanz_1_2G29960 and ATTanz_1_3G30260 and ATTanz_1_3G46540 and ATTanz_1_4G14150 and AtCg00070 and AtCg00080 and AtCg00220 and AtCg00270 and AtCg00300 and AtCg00550 and AtCg00560 and AtCg00570 and AtCg00580 and AtCg00690 and AtCg00700

3163. photosystem II (PSII_h_EXP_3786), EC 1.10.3.9
   2 H2O, water [chloroplast] + 4 H+, proton [chloroplast] + 4 Photon [chloroplast] + 2 Plastoquinone-9 [chloroplast] + 0.00847227 prot_G00024 [chloroplast] + 0.00585607 prot_G00137 [chloroplast] + 0.00852701 prot_G00232 [chloroplast] + 0.0043989 prot_G00284 [chloroplast] + 0.00411388 prot_G00503 [chloroplast] + 0.00354605 prot_G00579 [chloroplast] + 0.0105973 prot_G00800 [chloroplast] + 0.00334461 prot_G00816 [chloroplast] + 0.00747528 prot_G01199 [chloroplast] + 0.0118793 prot_G01589 [chloroplast] + 0.0033811 prot_G01684 [chloroplast] + 0.0266649 prot_G01696 [chloroplast] + 0.0170967 prot_G01717 [chloroplast] + 0.0144323 prot_P56761 [chloroplast] + 0.00342562 prot_P56779 [chloroplast] + 0.00150243 prot_P56781 [chloroplast] + 0.0025454 prot_P56782 [chloroplast] + 0.00239724 prot_P56790 [chloroplast] + 0.00163125 prot_P60129 [chloroplast] + 0.00139477 prot_P61839 [chloroplast] + 0.00161446 prot_P62095 [chloroplast] + 0.00152104 prot_P62100 [chloroplast] + 0.00138054 prot_P62109 [chloroplast] + 0.00172321 prot_P62113 [chloroplast] -> O2, oxygen [chloroplast] + 4 H+, proton [thylakoidLumen] + 2 Plastoquinol-9 [chloroplast]
   Genes: ATTanz_1_CG10300 and ATTanz_1_CG10590 and ATTanz_1_CG11150 and ATTanz_1_CG11570 and ATTanz_1_1G15490 and ATTanz_1_1G42390 and ATTanz_1_1G59910 and ATTanz_1_1G70640 and ATTanz_1_2G14190 and ATTanz_1_2G29960 and ATTanz_1_3G30260 and ATTanz_1_3G46540 and ATTanz_1_4G14150 and AtCg00070 and AtCg00080 and AtCg00220 and AtCg00270 and AtCg00300 and AtCg00550 and AtCg00560 and AtCg00570 and AtCg00580 and AtCg00690 and AtCg00700

3164. photosystem II (PSII_h_EXP_3787), EC 1.10.3.9
   2 H2O, water [chloroplast] + 4 H+, proton [chloroplast] + 4 Photon [chloroplast] + 2 Plastoquinone-9 [chloroplast] + 0.00847227 prot_G00024 [chloroplast] + 0.00585607 prot_G00137 [chloroplast] + 0.00852701 prot_G00232 [chloroplast] + 0.0043989 prot_G00284 [chloroplast] + 0.00411388 prot_G00503 [chloroplast] + 0.00354605 prot_G00579 [chloroplast] + 0.0105973 prot_G00800 [chloroplast] + 0.00334461 prot_G00816 [chloroplast] + 0.00747528 prot_G01199 [chloroplast] + 0.0118793 prot_G01589 [chloroplast] + 0.0266649 prot_G01619 [chloroplast] + 0.0170967 prot_G01731 [chloroplast] + 0.0033811 prot_G01765 [chloroplast] + 0.0144323 prot_P56761 [chloroplast] + 0.00342562 prot_P56779 [chloroplast] + 0.00150243 prot_P56781 [chloroplast] + 0.0025454 prot_P56782 [chloroplast] + 0.00239724 prot_P56790 [chloroplast] + 0.00163125 prot_P60129 [chloroplast] + 0.00139477 prot_P61839 [chloroplast] + 0.00161446 prot_P62095 [chloroplast] + 0.00152104 prot_P62100 [chloroplast] + 0.00138054 prot_P62109 [chloroplast] + 0.00172321 prot_P62113 [chloroplast] -> O2, oxygen [chloroplast] + 4 H+, proton [thylakoidLumen] + 2 Plastoquinol-9 [chloroplast]
   Genes: ATTanz_1_CG10300 and ATTanz_1_CG10500 and ATTanz_1_CG11360 and ATTanz_1_CG11450 and ATTanz_1_1G15490 and ATTanz_1_1G42390 and ATTanz_1_1G59910 and ATTanz_1_1G70640 and ATTanz_1_2G14190 and ATTanz_1_2G29960 and ATTanz_1_3G30260 and ATTanz_1_3G46540 and ATTanz_1_4G14150 and AtCg00070 and AtCg00080 and AtCg00220 and AtCg00270 and AtCg00300 and AtCg00550 and AtCg00560 and AtCg00570 and AtCg00580 and AtCg00690 and AtCg00700

3165. photosystem II (PSII_h_EXP_3788), EC 1.10.3.9
   2 H2O, water [chloroplast] + 4 H+, proton [chloroplast] + 4 Photon [chloroplast] + 2 Plastoquinone-9 [chloroplast] + 0.00847227 prot_G00024 [chloroplast] + 0.00585607 prot_G00137 [chloroplast] + 0.00852701 prot_G00232 [chloroplast] + 0.0043989 prot_G00284 [chloroplast] + 0.00411388 prot_G00503 [chloroplast] + 0.00354605 prot_G00579 [chloroplast] + 0.0105973 prot_G00800 [chloroplast] + 0.00334461 prot_G00816 [chloroplast] + 0.00747528 prot_G01199 [chloroplast] + 0.0118793 prot_G01589 [chloroplast] + 0.0266649 prot_G01619 [chloroplast] + 0.0033811 prot_G01722 [chloroplast] + 0.0167511 prot_G01767 [chloroplast] + 0.0144323 prot_P56761 [chloroplast] + 0.00342562 prot_P56779 [chloroplast] + 0.00150243 prot_P56781 [chloroplast] + 0.0025454 prot_P56782 [chloroplast] + 0.00239724 prot_P56790 [chloroplast] + 0.00163125 prot_P60129 [chloroplast] + 0.00139477 prot_P61839 [chloroplast] + 0.00161446 prot_P62095 [chloroplast] + 0.00152104 prot_P62100 [chloroplast] + 0.00138054 prot_P62109 [chloroplast] + 0.00172321 prot_P62113 [chloroplast] -> O2, oxygen [chloroplast] + 4 H+, proton [thylakoidLumen] + 2 Plastoquinol-9 [chloroplast]
   Genes: ATTanz_1_CG10300 and ATTanz_1_CG10500 and ATTanz_1_CG11350 and ATTanz_1_CG11460 and ATTanz_1_1G15490 and ATTanz_1_1G42390 and ATTanz_1_1G59910 and ATTanz_1_1G70640 and ATTanz_1_2G14190 and ATTanz_1_2G29960 and ATTanz_1_3G30260 and ATTanz_1_3G46540 and ATTanz_1_4G14150 and AtCg00070 and AtCg00080 and AtCg00220 and AtCg00270 and AtCg00300 and AtCg00550 and AtCg00560 and AtCg00570 and AtCg00580 and AtCg00690 and AtCg00700

3166. photosystem II (PSII_h_EXP_3789), EC 1.10.3.9
   2 H2O, water [chloroplast] + 4 H+, proton [chloroplast] + 4 Photon [chloroplast] + 2 Plastoquinone-9 [chloroplast] + 0.00847227 prot_G00024 [chloroplast] + 0.00585607 prot_G00137 [chloroplast] + 0.00852701 prot_G00232 [chloroplast] + 0.0043989 prot_G00284 [chloroplast] + 0.00411388 prot_G00503 [chloroplast] + 0.00354605 prot_G00579 [chloroplast] + 0.0105973 prot_G00800 [chloroplast] + 0.00334461 prot_G00816 [chloroplast] + 0.00747528 prot_G01199 [chloroplast] + 0.0266649 prot_G01619 [chloroplast] + 0.0033811 prot_G01684 [chloroplast] + 0.0118793 prot_G01706 [chloroplast] + 0.0167511 prot_G01767 [chloroplast] + 0.0144323 prot_P56761 [chloroplast] + 0.00342562 prot_P56779 [chloroplast] + 0.00150243 prot_P56781 [chloroplast] + 0.0025454 prot_P56782 [chloroplast] + 0.00239724 prot_P56790 [chloroplast] + 0.00163125 prot_P60129 [chloroplast] + 0.00139477 prot_P61839 [chloroplast] + 0.00161446 prot_P62095 [chloroplast] + 0.00152104 prot_P62100 [chloroplast] + 0.00138054 prot_P62109 [chloroplast] + 0.00172321 prot_P62113 [chloroplast] -> O2, oxygen [chloroplast] + 4 H+, proton [thylakoidLumen] + 2 Plastoquinol-9 [chloroplast]
   Genes: ATTanz_1_CG10190 and ATTanz_1_CG10500 and ATTanz_1_CG11350 and ATTanz_1_CG11570 and ATTanz_1_1G15490 and ATTanz_1_1G42390 and ATTanz_1_1G59910 and ATTanz_1_1G70640 and ATTanz_1_2G14190 and ATTanz_1_2G29960 and ATTanz_1_3G30260 and ATTanz_1_3G46540 and ATTanz_1_4G14150 and AtCg00070 and AtCg00080 and AtCg00220 and AtCg00270 and AtCg00300 and AtCg00550 and AtCg00560 and AtCg00570 and AtCg00580 and AtCg00690 and AtCg00700

3167. photosystem II (PSII_h_EXP_379), EC 1.10.3.9
   2 H2O, water [chloroplast] + 4 H+, proton [chloroplast] + 4 Photon [chloroplast] + 2 Plastoquinone-9 [chloroplast] + 0.00847227 prot_G00024 [chloroplast] + 0.00585607 prot_G00137 [chloroplast] + 0.00852701 prot_G00232 [chloroplast] + 0.0043989 prot_G00284 [chloroplast] + 0.00411388 prot_G00503 [chloroplast] + 0.00354605 prot_G00579 [chloroplast] + 0.00334461 prot_G00816 [chloroplast] + 0.00721216 prot_G01079 [chloroplast] + 0.0106338 prot_G01365 [chloroplast] + 0.0118793 prot_G01589 [chloroplast] + 0.0266649 prot_G01619 [chloroplast] + 0.0170967 prot_G01731 [chloroplast] + 0.0033811 prot_G01740 [chloroplast] + 0.0144323 prot_P56761 [chloroplast] + 0.00342562 prot_P56779 [chloroplast] + 0.00150243 prot_P56781 [chloroplast] + 0.0025454 prot_P56782 [chloroplast] + 0.00239724 prot_P56790 [chloroplast] + 0.00163125 prot_P60129 [chloroplast] + 0.00139477 prot_P61839 [chloroplast] + 0.00161446 prot_P62095 [chloroplast] + 0.00152104 prot_P62100 [chloroplast] + 0.00138054 prot_P62109 [chloroplast] + 0.00172321 prot_P62113 [chloroplast] -> O2, oxygen [chloroplast] + 4 H+, proton [thylakoidLumen] + 2 Plastoquinol-9 [chloroplast]
   Genes: ATTanz_1_CG10300 and ATTanz_1_CG10500 and ATTanz_1_CG11160 and ATTanz_1_CG11450 and ATTanz_1_1G15490 and ATTanz_1_1G42390 and ATTanz_1_1G59910 and ATTanz_1_1G70640 and ATTanz_1_2G14190 and ATTanz_1_2G29960 and ATTanz_1_3G30260 and ATTanz_1_4G28350 and ATTanz_1_5G66040 and AtCg00070 and AtCg00080 and AtCg00220 and AtCg00270 and AtCg00300 and AtCg00550 and AtCg00560 and AtCg00570 and AtCg00580 and AtCg00690 and AtCg00700

3168. photosystem II (PSII_h_EXP_3790), EC 1.10.3.9
   2 H2O, water [chloroplast] + 4 H+, proton [chloroplast] + 4 Photon [chloroplast] + 2 Plastoquinone-9 [chloroplast] + 0.00847227 prot_G00024 [chloroplast] + 0.00585607 prot_G00137 [chloroplast] + 0.00852701 prot_G00232 [chloroplast] + 0.0043989 prot_G00284 [chloroplast] + 0.00411388 prot_G00503 [chloroplast] + 0.00354605 prot_G00579 [chloroplast] + 0.0105973 prot_G00800 [chloroplast] + 0.00334461 prot_G00816 [chloroplast] + 0.00747528 prot_G01199 [chloroplast] + 0.0118793 prot_G01575 [chloroplast] + 0.0266649 prot_G01696 [chloroplast] + 0.0033811 prot_G01722 [chloroplast] + 0.0170967 prot_G01731 [chloroplast] + 0.0144323 prot_P56761 [chloroplast] + 0.00342562 prot_P56779 [chloroplast] + 0.00150243 prot_P56781 [chloroplast] + 0.0025454 prot_P56782 [chloroplast] + 0.00239724 prot_P56790 [chloroplast] + 0.00163125 prot_P60129 [chloroplast] + 0.00139477 prot_P61839 [chloroplast] + 0.00161446 prot_P62095 [chloroplast] + 0.00152104 prot_P62100 [chloroplast] + 0.00138054 prot_P62109 [chloroplast] + 0.00172321 prot_P62113 [chloroplast] -> O2, oxygen [chloroplast] + 4 H+, proton [thylakoidLumen] + 2 Plastoquinol-9 [chloroplast]
   Genes: ATTanz_1_CG10110 and ATTanz_1_CG10590 and ATTanz_1_CG11450 and ATTanz_1_CG11460 and ATTanz_1_1G15490 and ATTanz_1_1G42390 and ATTanz_1_1G59910 and ATTanz_1_1G70640 and ATTanz_1_2G14190 and ATTanz_1_2G29960 and ATTanz_1_3G30260 and ATTanz_1_3G46540 and ATTanz_1_4G14150 and AtCg00070 and AtCg00080 and AtCg00220 and AtCg00270 and AtCg00300 and AtCg00550 and AtCg00560 and AtCg00570 and AtCg00580 and AtCg00690 and AtCg00700

3169. photosystem II (PSII_h_EXP_3791), EC 1.10.3.9
   2 H2O, water [chloroplast] + 4 H+, proton [chloroplast] + 4 Photon [chloroplast] + 2 Plastoquinone-9 [chloroplast] + 0.00847227 prot_G00024 [chloroplast] + 0.00585607 prot_G00137 [chloroplast] + 0.00852701 prot_G00232 [chloroplast] + 0.0043989 prot_G00284 [chloroplast] + 0.00411388 prot_G00503 [chloroplast] + 0.00354605 prot_G00579 [chloroplast] + 0.0105973 prot_G00800 [chloroplast] + 0.00334461 prot_G00816 [chloroplast] + 0.00747528 prot_G01199 [chloroplast] + 0.0106965 prot_G01588 [chloroplast] + 0.0170967 prot_G01731 [chloroplast] + 0.0033811 prot_G01765 [chloroplast] + 0.014829 prot_G01779 [chloroplast] + 0.0144323 prot_P56761 [chloroplast] + 0.00342562 prot_P56779 [chloroplast] + 0.00150243 prot_P56781 [chloroplast] + 0.0025454 prot_P56782 [chloroplast] + 0.00239724 prot_P56790 [chloroplast] + 0.00163125 prot_P60129 [chloroplast] + 0.00139477 prot_P61839 [chloroplast] + 0.00161446 prot_P62095 [chloroplast] + 0.00152104 prot_P62100 [chloroplast] + 0.00138054 prot_P62109 [chloroplast] + 0.00172321 prot_P62113 [chloroplast] -> O2, oxygen [chloroplast] + 4 H+, proton [thylakoidLumen] + 2 Plastoquinol-9 [chloroplast]
   Genes: ATTanz_1_CG10360 and ATTanz_1_CG10430 and ATTanz_1_CG11360 and ATTanz_1_CG11450 and ATTanz_1_1G15490 and ATTanz_1_1G42390 and ATTanz_1_1G59910 and ATTanz_1_1G70640 and ATTanz_1_2G14190 and ATTanz_1_2G29960 and ATTanz_1_3G30260 and ATTanz_1_3G46540 and ATTanz_1_4G14150 and AtCg00070 and AtCg00080 and AtCg00220 and AtCg00270 and AtCg00300 and AtCg00550 and AtCg00560 and AtCg00570 and AtCg00580 and AtCg00690 and AtCg00700

3170. photosystem II (PSII_h_EXP_3792), EC 1.10.3.9
   2 H2O, water [chloroplast] + 4 H+, proton [chloroplast] + 4 Photon [chloroplast] + 2 Plastoquinone-9 [chloroplast] + 0.00847227 prot_G00024 [chloroplast] + 0.00585607 prot_G00137 [chloroplast] + 0.00852701 prot_G00232 [chloroplast] + 0.0043989 prot_G00284 [chloroplast] + 0.00411388 prot_G00503 [chloroplast] + 0.00354605 prot_G00579 [chloroplast] + 0.0105973 prot_G00800 [chloroplast] + 0.00334461 prot_G00816 [chloroplast] + 0.00747528 prot_G01199 [chloroplast] + 0.0106965 prot_G01588 [chloroplast] + 0.0033811 prot_G01722 [chloroplast] + 0.0167511 prot_G01767 [chloroplast] + 0.014829 prot_G01779 [chloroplast] + 0.0144323 prot_P56761 [chloroplast] + 0.00342562 prot_P56779 [chloroplast] + 0.00150243 prot_P56781 [chloroplast] + 0.0025454 prot_P56782 [chloroplast] + 0.00239724 prot_P56790 [chloroplast] + 0.00163125 prot_P60129 [chloroplast] + 0.00139477 prot_P61839 [chloroplast] + 0.00161446 prot_P62095 [chloroplast] + 0.00152104 prot_P62100 [chloroplast] + 0.00138054 prot_P62109 [chloroplast] + 0.00172321 prot_P62113 [chloroplast] -> O2, oxygen [chloroplast] + 4 H+, proton [thylakoidLumen] + 2 Plastoquinol-9 [chloroplast]
   Genes: ATTanz_1_CG10360 and ATTanz_1_CG10430 and ATTanz_1_CG11350 and ATTanz_1_CG11460 and ATTanz_1_1G15490 and ATTanz_1_1G42390 and ATTanz_1_1G59910 and ATTanz_1_1G70640 and ATTanz_1_2G14190 and ATTanz_1_2G29960 and ATTanz_1_3G30260 and ATTanz_1_3G46540 and ATTanz_1_4G14150 and AtCg00070 and AtCg00080 and AtCg00220 and AtCg00270 and AtCg00300 and AtCg00550 and AtCg00560 and AtCg00570 and AtCg00580 and AtCg00690 and AtCg00700

3171. photosystem II (PSII_h_EXP_3793), EC 1.10.3.9
   2 H2O, water [chloroplast] + 4 H+, proton [chloroplast] + 4 Photon [chloroplast] + 2 Plastoquinone-9 [chloroplast] + 0.00847227 prot_G00024 [chloroplast] + 0.00585607 prot_G00137 [chloroplast] + 0.00852701 prot_G00232 [chloroplast] + 0.0043989 prot_G00284 [chloroplast] + 0.00411388 prot_G00503 [chloroplast] + 0.00354605 prot_G00579 [chloroplast] + 0.0105973 prot_G00800 [chloroplast] + 0.00334461 prot_G00816 [chloroplast] + 0.00747528 prot_G01199 [chloroplast] + 0.0118793 prot_G01589 [chloroplast] + 0.0266649 prot_G01696 [chloroplast] + 0.0033811 prot_G01765 [chloroplast] + 0.0167511 prot_G01767 [chloroplast] + 0.0144323 prot_P56761 [chloroplast] + 0.00342562 prot_P56779 [chloroplast] + 0.00150243 prot_P56781 [chloroplast] + 0.0025454 prot_P56782 [chloroplast] + 0.00239724 prot_P56790 [chloroplast] + 0.00163125 prot_P60129 [chloroplast] + 0.00139477 prot_P61839 [chloroplast] + 0.00161446 prot_P62095 [chloroplast] + 0.00152104 prot_P62100 [chloroplast] + 0.00138054 prot_P62109 [chloroplast] + 0.00172321 prot_P62113 [chloroplast] -> O2, oxygen [chloroplast] + 4 H+, proton [thylakoidLumen] + 2 Plastoquinol-9 [chloroplast]
   Genes: ATTanz_1_CG10300 and ATTanz_1_CG10590 and ATTanz_1_CG11350 and ATTanz_1_CG11360 and ATTanz_1_1G15490 and ATTanz_1_1G42390 and ATTanz_1_1G59910 and ATTanz_1_1G70640 and ATTanz_1_2G14190 and ATTanz_1_2G29960 and ATTanz_1_3G30260 and ATTanz_1_3G46540 and ATTanz_1_4G14150 and AtCg00070 and AtCg00080 and AtCg00220 and AtCg00270 and AtCg00300 and AtCg00550 and AtCg00560 and AtCg00570 and AtCg00580 and AtCg00690 and AtCg00700

3172. photosystem II (PSII_h_EXP_3794), EC 1.10.3.9
   2 H2O, water [chloroplast] + 4 H+, proton [chloroplast] + 4 Photon [chloroplast] + 2 Plastoquinone-9 [chloroplast] + 0.00847227 prot_G00024 [chloroplast] + 0.00585607 prot_G00137 [chloroplast] + 0.00852701 prot_G00232 [chloroplast] + 0.0043989 prot_G00284 [chloroplast] + 0.00411388 prot_G00503 [chloroplast] + 0.00354605 prot_G00579 [chloroplast] + 0.0105973 prot_G00800 [chloroplast] + 0.00334461 prot_G00816 [chloroplast] + 0.00747528 prot_G01199 [chloroplast] + 0.0118793 prot_G01589 [chloroplast] + 0.0033811 prot_G01664 [chloroplast] + 0.0266649 prot_G01696 [chloroplast] + 0.0170967 prot_G01731 [chloroplast] + 0.0144323 prot_P56761 [chloroplast] + 0.00342562 prot_P56779 [chloroplast] + 0.00150243 prot_P56781 [chloroplast] + 0.0025454 prot_P56782 [chloroplast] + 0.00239724 prot_P56790 [chloroplast] + 0.00163125 prot_P60129 [chloroplast] + 0.00139477 prot_P61839 [chloroplast] + 0.00161446 prot_P62095 [chloroplast] + 0.00152104 prot_P62100 [chloroplast] + 0.00138054 prot_P62109 [chloroplast] + 0.00172321 prot_P62113 [chloroplast] -> O2, oxygen [chloroplast] + 4 H+, proton [thylakoidLumen] + 2 Plastoquinol-9 [chloroplast]
   Genes: ATTanz_1_CG10300 and ATTanz_1_CG10590 and ATTanz_1_CG11260 and ATTanz_1_CG11450 and ATTanz_1_1G15490 and ATTanz_1_1G42390 and ATTanz_1_1G59910 and ATTanz_1_1G70640 and ATTanz_1_2G14190 and ATTanz_1_2G29960 and ATTanz_1_3G30260 and ATTanz_1_3G46540 and ATTanz_1_4G14150 and AtCg00070 and AtCg00080 and AtCg00220 and AtCg00270 and AtCg00300 and AtCg00550 and AtCg00560 and AtCg00570 and AtCg00580 and AtCg00690 and AtCg00700

3173. photosystem II (PSII_h_EXP_3795), EC 1.10.3.9
   2 H2O, water [chloroplast] + 4 H+, proton [chloroplast] + 4 Photon [chloroplast] + 2 Plastoquinone-9 [chloroplast] + 0.00847227 prot_G00024 [chloroplast] + 0.00585607 prot_G00137 [chloroplast] + 0.00852701 prot_G00232 [chloroplast] + 0.0043989 prot_G00284 [chloroplast] + 0.00411388 prot_G00503 [chloroplast] + 0.00354605 prot_G00579 [chloroplast] + 0.0105973 prot_G00800 [chloroplast] + 0.00334461 prot_G00816 [chloroplast] + 0.00747528 prot_G01199 [chloroplast] + 0.0118793 prot_G01589 [chloroplast] + 0.0170967 prot_G01673 [chloroplast] + 0.0266649 prot_G01696 [chloroplast] + 0.0033811 prot_G01722 [chloroplast] + 0.0144323 prot_P56761 [chloroplast] + 0.00342562 prot_P56779 [chloroplast] + 0.00150243 prot_P56781 [chloroplast] + 0.0025454 prot_P56782 [chloroplast] + 0.00239724 prot_P56790 [chloroplast] + 0.00163125 prot_P60129 [chloroplast] + 0.00139477 prot_P61839 [chloroplast] + 0.00161446 prot_P62095 [chloroplast] + 0.00152104 prot_P62100 [chloroplast] + 0.00138054 prot_P62109 [chloroplast] + 0.00172321 prot_P62113 [chloroplast] -> O2, oxygen [chloroplast] + 4 H+, proton [thylakoidLumen] + 2 Plastoquinol-9 [chloroplast]
   Genes: ATTanz_1_CG10300 and ATTanz_1_CG10590 and ATTanz_1_CG11250 and ATTanz_1_CG11460 and ATTanz_1_1G15490 and ATTanz_1_1G42390 and ATTanz_1_1G59910 and ATTanz_1_1G70640 and ATTanz_1_2G14190 and ATTanz_1_2G29960 and ATTanz_1_3G30260 and ATTanz_1_3G46540 and ATTanz_1_4G14150 and AtCg00070 and AtCg00080 and AtCg00220 and AtCg00270 and AtCg00300 and AtCg00550 and AtCg00560 and AtCg00570 and AtCg00580 and AtCg00690 and AtCg00700

3174. photosystem II (PSII_h_EXP_3796), EC 1.10.3.9
   2 H2O, water [chloroplast] + 4 H+, proton [chloroplast] + 4 Photon [chloroplast] + 2 Plastoquinone-9 [chloroplast] + 0.00847227 prot_G00024 [chloroplast] + 0.00585607 prot_G00137 [chloroplast] + 0.00852701 prot_G00232 [chloroplast] + 0.0043989 prot_G00284 [chloroplast] + 0.00411388 prot_G00503 [chloroplast] + 0.00354605 prot_G00579 [chloroplast] + 0.0105973 prot_G00800 [chloroplast] + 0.00334461 prot_G00816 [chloroplast] + 0.00747528 prot_G01199 [chloroplast] + 0.0170967 prot_G01673 [chloroplast] + 0.0033811 prot_G01684 [chloroplast] + 0.0266649 prot_G01696 [chloroplast] + 0.0118793 prot_G01706 [chloroplast] + 0.0144323 prot_P56761 [chloroplast] + 0.00342562 prot_P56779 [chloroplast] + 0.00150243 prot_P56781 [chloroplast] + 0.0025454 prot_P56782 [chloroplast] + 0.00239724 prot_P56790 [chloroplast] + 0.00163125 prot_P60129 [chloroplast] + 0.00139477 prot_P61839 [chloroplast] + 0.00161446 prot_P62095 [chloroplast] + 0.00152104 prot_P62100 [chloroplast] + 0.00138054 prot_P62109 [chloroplast] + 0.00172321 prot_P62113 [chloroplast] -> O2, oxygen [chloroplast] + 4 H+, proton [thylakoidLumen] + 2 Plastoquinol-9 [chloroplast]
   Genes: ATTanz_1_CG10190 and ATTanz_1_CG10590 and ATTanz_1_CG11250 and ATTanz_1_CG11570 and ATTanz_1_1G15490 and ATTanz_1_1G42390 and ATTanz_1_1G59910 and ATTanz_1_1G70640 and ATTanz_1_2G14190 and ATTanz_1_2G29960 and ATTanz_1_3G30260 and ATTanz_1_3G46540 and ATTanz_1_4G14150 and AtCg00070 and AtCg00080 and AtCg00220 and AtCg00270 and AtCg00300 and AtCg00550 and AtCg00560 and AtCg00570 and AtCg00580 and AtCg00690 and AtCg00700

3175. photosystem II (PSII_h_EXP_3797), EC 1.10.3.9
   2 H2O, water [chloroplast] + 4 H+, proton [chloroplast] + 4 Photon [chloroplast] + 2 Plastoquinone-9 [chloroplast] + 0.00847227 prot_G00024 [chloroplast] + 0.00585607 prot_G00137 [chloroplast] + 0.00852701 prot_G00232 [chloroplast] + 0.0043989 prot_G00284 [chloroplast] + 0.00411388 prot_G00503 [chloroplast] + 0.00354605 prot_G00579 [chloroplast] + 0.0105973 prot_G00800 [chloroplast] + 0.00334461 prot_G00816 [chloroplast] + 0.00747528 prot_G01199 [chloroplast] + 0.0266649 prot_G01619 [chloroplast] + 0.0118793 prot_G01706 [chloroplast] + 0.0033811 prot_G01722 [chloroplast] + 0.0170967 prot_G01731 [chloroplast] + 0.0144323 prot_P56761 [chloroplast] + 0.00342562 prot_P56779 [chloroplast] + 0.00150243 prot_P56781 [chloroplast] + 0.0025454 prot_P56782 [chloroplast] + 0.00239724 prot_P56790 [chloroplast] + 0.00163125 prot_P60129 [chloroplast] + 0.00139477 prot_P61839 [chloroplast] + 0.00161446 prot_P62095 [chloroplast] + 0.00152104 prot_P62100 [chloroplast] + 0.00138054 prot_P62109 [chloroplast] + 0.00172321 prot_P62113 [chloroplast] -> O2, oxygen [chloroplast] + 4 H+, proton [thylakoidLumen] + 2 Plastoquinol-9 [chloroplast]
   Genes: ATTanz_1_CG10190 and ATTanz_1_CG10500 and ATTanz_1_CG11450 and ATTanz_1_CG11460 and ATTanz_1_1G15490 and ATTanz_1_1G42390 and ATTanz_1_1G59910 and ATTanz_1_1G70640 and ATTanz_1_2G14190 and ATTanz_1_2G29960 and ATTanz_1_3G30260 and ATTanz_1_3G46540 and ATTanz_1_4G14150 and AtCg00070 and AtCg00080 and AtCg00220 and AtCg00270 and AtCg00300 and AtCg00550 and AtCg00560 and AtCg00570 and AtCg00580 and AtCg00690 and AtCg00700

3176. photosystem II (PSII_h_EXP_3798), EC 1.10.3.9
   2 H2O, water [chloroplast] + 4 H+, proton [chloroplast] + 4 Photon [chloroplast] + 2 Plastoquinone-9 [chloroplast] + 0.00847227 prot_G00024 [chloroplast] + 0.00585607 prot_G00137 [chloroplast] + 0.00852701 prot_G00232 [chloroplast] + 0.0043989 prot_G00284 [chloroplast] + 0.00411388 prot_G00503 [chloroplast] + 0.00354605 prot_G00579 [chloroplast] + 0.0105973 prot_G00800 [chloroplast] + 0.00334461 prot_G00816 [chloroplast] + 0.00747528 prot_G01199 [chloroplast] + 0.0033811 prot_G01684 [chloroplast] + 0.0266649 prot_G01698 [chloroplast] + 0.0118793 prot_G01726 [chloroplast] + 0.0170967 prot_G01731 [chloroplast] + 0.0144323 prot_P56761 [chloroplast] + 0.00342562 prot_P56779 [chloroplast] + 0.00150243 prot_P56781 [chloroplast] + 0.0025454 prot_P56782 [chloroplast] + 0.00239724 prot_P56790 [chloroplast] + 0.00163125 prot_P60129 [chloroplast] + 0.00139477 prot_P61839 [chloroplast] + 0.00161446 prot_P62095 [chloroplast] + 0.00152104 prot_P62100 [chloroplast] + 0.00138054 prot_P62109 [chloroplast] + 0.00172321 prot_P62113 [chloroplast] -> O2, oxygen [chloroplast] + 4 H+, proton [thylakoidLumen] + 2 Plastoquinol-9 [chloroplast]
   Genes: ATTanz_1_CG10040 and ATTanz_1_CG10540 and ATTanz_1_CG11450 and ATTanz_1_CG11570 and ATTanz_1_1G15490 and ATTanz_1_1G42390 and ATTanz_1_1G59910 and ATTanz_1_1G70640 and ATTanz_1_2G14190 and ATTanz_1_2G29960 and ATTanz_1_3G30260 and ATTanz_1_3G46540 and ATTanz_1_4G14150 and AtCg00070 and AtCg00080 and AtCg00220 and AtCg00270 and AtCg00300 and AtCg00550 and AtCg00560 and AtCg00570 and AtCg00580 and AtCg00690 and AtCg00700

3177. photosystem II (PSII_h_EXP_3799), EC 1.10.3.9
   2 H2O, water [chloroplast] + 4 H+, proton [chloroplast] + 4 Photon [chloroplast] + 2 Plastoquinone-9 [chloroplast] + 0.00847227 prot_G00024 [chloroplast] + 0.00585607 prot_G00137 [chloroplast] + 0.00852701 prot_G00232 [chloroplast] + 0.0043989 prot_G00284 [chloroplast] + 0.00411388 prot_G00503 [chloroplast] + 0.00354605 prot_G00579 [chloroplast] + 0.0105973 prot_G00800 [chloroplast] + 0.00334461 prot_G00816 [chloroplast] + 0.00747528 prot_G01199 [chloroplast] + 0.0266649 prot_G01696 [chloroplast] + 0.0118793 prot_G01706 [chloroplast] + 0.0170967 prot_G01731 [chloroplast] + 0.0033811 prot_G01765 [chloroplast] + 0.0144323 prot_P56761 [chloroplast] + 0.00342562 prot_P56779 [chloroplast] + 0.00150243 prot_P56781 [chloroplast] + 0.0025454 prot_P56782 [chloroplast] + 0.00239724 prot_P56790 [chloroplast] + 0.00163125 prot_P60129 [chloroplast] + 0.00139477 prot_P61839 [chloroplast] + 0.00161446 prot_P62095 [chloroplast] + 0.00152104 prot_P62100 [chloroplast] + 0.00138054 prot_P62109 [chloroplast] + 0.00172321 prot_P62113 [chloroplast] -> O2, oxygen [chloroplast] + 4 H+, proton [thylakoidLumen] + 2 Plastoquinol-9 [chloroplast]
   Genes: ATTanz_1_CG10190 and ATTanz_1_CG10590 and ATTanz_1_CG11360 and ATTanz_1_CG11450 and ATTanz_1_1G15490 and ATTanz_1_1G42390 and ATTanz_1_1G59910 and ATTanz_1_1G70640 and ATTanz_1_2G14190 and ATTanz_1_2G29960 and ATTanz_1_3G30260 and ATTanz_1_3G46540 and ATTanz_1_4G14150 and AtCg00070 and AtCg00080 and AtCg00220 and AtCg00270 and AtCg00300 and AtCg00550 and AtCg00560 and AtCg00570 and AtCg00580 and AtCg00690 and AtCg00700

3178. photosystem II (PSII_h_EXP_38), EC 1.10.3.9
   2 H2O, water [chloroplast] + 4 H+, proton [chloroplast] + 4 Photon [chloroplast] + 2 Plastoquinone-9 [chloroplast] + 0.00847227 prot_G00024 [chloroplast] + 0.00585607 prot_G00137 [chloroplast] + 0.00852701 prot_G00232 [chloroplast] + 0.0043989 prot_G00284 [chloroplast] + 0.00411388 prot_G00503 [chloroplast] + 0.00354605 prot_G00579 [chloroplast] + 0.00334461 prot_G00816 [chloroplast] + 0.00721216 prot_G01079 [chloroplast] + 0.0106338 prot_G01365 [chloroplast] + 0.0266649 prot_G01696 [chloroplast] + 0.0170967 prot_G01731 [chloroplast] + 0.0033811 prot_G01740 [chloroplast] + 0.0118793 prot_G01761 [chloroplast] + 0.0144323 prot_P56761 [chloroplast] + 0.00342562 prot_P56779 [chloroplast] + 0.00150243 prot_P56781 [chloroplast] + 0.0025454 prot_P56782 [chloroplast] + 0.00239724 prot_P56790 [chloroplast] + 0.00163125 prot_P60129 [chloroplast] + 0.00139477 prot_P61839 [chloroplast] + 0.00161446 prot_P62095 [chloroplast] + 0.00152104 prot_P62100 [chloroplast] + 0.00138054 prot_P62109 [chloroplast] + 0.00172321 prot_P62113 [chloroplast] -> O2, oxygen [chloroplast] + 4 H+, proton [thylakoidLumen] + 2 Plastoquinol-9 [chloroplast]
   Genes: ATTanz_1_CG10590 and ATTanz_1_CG11160 and ATTanz_1_CG11450 and ATTanz_1_CG12230 and ATTanz_1_1G15490 and ATTanz_1_1G42390 and ATTanz_1_1G59910 and ATTanz_1_1G70640 and ATTanz_1_2G14190 and ATTanz_1_2G29960 and ATTanz_1_3G30260 and ATTanz_1_4G28350 and ATTanz_1_5G66040 and AtCg00070 and AtCg00080 and AtCg00220 and AtCg00270 and AtCg00300 and AtCg00550 and AtCg00560 and AtCg00570 and AtCg00580 and AtCg00690 and AtCg00700

3179. photosystem II (PSII_h_EXP_380), EC 1.10.3.9
   2 H2O, water [chloroplast] + 4 H+, proton [chloroplast] + 4 Photon [chloroplast] + 2 Plastoquinone-9 [chloroplast] + 0.00847227 prot_G00024 [chloroplast] + 0.00585607 prot_G00137 [chloroplast] + 0.00852701 prot_G00232 [chloroplast] + 0.0043989 prot_G00284 [chloroplast] + 0.00411388 prot_G00503 [chloroplast] + 0.00354605 prot_G00579 [chloroplast] + 0.00334461 prot_G00816 [chloroplast] + 0.00721216 prot_G01079 [chloroplast] + 0.0106338 prot_G01365 [chloroplast] + 0.0118793 prot_G01589 [chloroplast] + 0.0266649 prot_G01619 [chloroplast] + 0.0170967 prot_G01717 [chloroplast] + 0.0033811 prot_G01722 [chloroplast] + 0.0144323 prot_P56761 [chloroplast] + 0.00342562 prot_P56779 [chloroplast] + 0.00150243 prot_P56781 [chloroplast] + 0.0025454 prot_P56782 [chloroplast] + 0.00239724 prot_P56790 [chloroplast] + 0.00163125 prot_P60129 [chloroplast] + 0.00139477 prot_P61839 [chloroplast] + 0.00161446 prot_P62095 [chloroplast] + 0.00152104 prot_P62100 [chloroplast] + 0.00138054 prot_P62109 [chloroplast] + 0.00172321 prot_P62113 [chloroplast] -> O2, oxygen [chloroplast] + 4 H+, proton [thylakoidLumen] + 2 Plastoquinol-9 [chloroplast]
   Genes: ATTanz_1_CG10300 and ATTanz_1_CG10500 and ATTanz_1_CG11150 and ATTanz_1_CG11460 and ATTanz_1_1G15490 and ATTanz_1_1G42390 and ATTanz_1_1G59910 and ATTanz_1_1G70640 and ATTanz_1_2G14190 and ATTanz_1_2G29960 and ATTanz_1_3G30260 and ATTanz_1_4G28350 and ATTanz_1_5G66040 and AtCg00070 and AtCg00080 and AtCg00220 and AtCg00270 and AtCg00300 and AtCg00550 and AtCg00560 and AtCg00570 and AtCg00580 and AtCg00690 and AtCg00700

3180. photosystem II (PSII_h_EXP_3800), EC 1.10.3.9
   2 H2O, water [chloroplast] + 4 H+, proton [chloroplast] + 4 Photon [chloroplast] + 2 Plastoquinone-9 [chloroplast] + 0.00847227 prot_G00024 [chloroplast] + 0.00585607 prot_G00137 [chloroplast] + 0.00852701 prot_G00232 [chloroplast] + 0.0043989 prot_G00284 [chloroplast] + 0.00411388 prot_G00503 [chloroplast] + 0.00354605 prot_G00579 [chloroplast] + 0.0105973 prot_G00800 [chloroplast] + 0.00334461 prot_G00816 [chloroplast] + 0.00747528 prot_G01199 [chloroplast] + 0.0266649 prot_G01696 [chloroplast] + 0.0118793 prot_G01706 [chloroplast] + 0.0033811 prot_G01722 [chloroplast] + 0.0167511 prot_G01767 [chloroplast] + 0.0144323 prot_P56761 [chloroplast] + 0.00342562 prot_P56779 [chloroplast] + 0.00150243 prot_P56781 [chloroplast] + 0.0025454 prot_P56782 [chloroplast] + 0.00239724 prot_P56790 [chloroplast] + 0.00163125 prot_P60129 [chloroplast] + 0.00139477 prot_P61839 [chloroplast] + 0.00161446 prot_P62095 [chloroplast] + 0.00152104 prot_P62100 [chloroplast] + 0.00138054 prot_P62109 [chloroplast] + 0.00172321 prot_P62113 [chloroplast] -> O2, oxygen [chloroplast] + 4 H+, proton [thylakoidLumen] + 2 Plastoquinol-9 [chloroplast]
   Genes: ATTanz_1_CG10190 and ATTanz_1_CG10590 and ATTanz_1_CG11350 and ATTanz_1_CG11460 and ATTanz_1_1G15490 and ATTanz_1_1G42390 and ATTanz_1_1G59910 and ATTanz_1_1G70640 and ATTanz_1_2G14190 and ATTanz_1_2G29960 and ATTanz_1_3G30260 and ATTanz_1_3G46540 and ATTanz_1_4G14150 and AtCg00070 and AtCg00080 and AtCg00220 and AtCg00270 and AtCg00300 and AtCg00550 and AtCg00560 and AtCg00570 and AtCg00580 and AtCg00690 and AtCg00700

3181. photosystem II (PSII_h_EXP_3801), EC 1.10.3.9
   2 H2O, water [chloroplast] + 4 H+, proton [chloroplast] + 4 Photon [chloroplast] + 2 Plastoquinone-9 [chloroplast] + 0.00847227 prot_G00024 [chloroplast] + 0.00585607 prot_G00137 [chloroplast] + 0.00852701 prot_G00232 [chloroplast] + 0.0043989 prot_G00284 [chloroplast] + 0.00411388 prot_G00503 [chloroplast] + 0.00354605 prot_G00579 [chloroplast] + 0.0105973 prot_G00800 [chloroplast] + 0.00334461 prot_G00816 [chloroplast] + 0.00747528 prot_G01199 [chloroplast] + 0.0106965 prot_G01588 [chloroplast] + 0.0266649 prot_G01619 [chloroplast] + 0.0033811 prot_G01684 [chloroplast] + 0.0170967 prot_G01717 [chloroplast] + 0.0144323 prot_P56761 [chloroplast] + 0.00342562 prot_P56779 [chloroplast] + 0.00150243 prot_P56781 [chloroplast] + 0.0025454 prot_P56782 [chloroplast] + 0.00239724 prot_P56790 [chloroplast] + 0.00163125 prot_P60129 [chloroplast] + 0.00139477 prot_P61839 [chloroplast] + 0.00161446 prot_P62095 [chloroplast] + 0.00152104 prot_P62100 [chloroplast] + 0.00138054 prot_P62109 [chloroplast] + 0.00172321 prot_P62113 [chloroplast] -> O2, oxygen [chloroplast] + 4 H+, proton [thylakoidLumen] + 2 Plastoquinol-9 [chloroplast]
   Genes: ATTanz_1_CG10360 and ATTanz_1_CG10500 and ATTanz_1_CG11150 and ATTanz_1_CG11570 and ATTanz_1_1G15490 and ATTanz_1_1G42390 and ATTanz_1_1G59910 and ATTanz_1_1G70640 and ATTanz_1_2G14190 and ATTanz_1_2G29960 and ATTanz_1_3G30260 and ATTanz_1_3G46540 and ATTanz_1_4G14150 and AtCg00070 and AtCg00080 and AtCg00220 and AtCg00270 and AtCg00300 and AtCg00550 and AtCg00560 and AtCg00570 and AtCg00580 and AtCg00690 and AtCg00700

3182. photosystem II (PSII_h_EXP_3802), EC 1.10.3.9
   2 H2O, water [chloroplast] + 4 H+, proton [chloroplast] + 4 Photon [chloroplast] + 2 Plastoquinone-9 [chloroplast] + 0.00847227 prot_G00024 [chloroplast] + 0.00585607 prot_G00137 [chloroplast] + 0.00852701 prot_G00232 [chloroplast] + 0.0043989 prot_G00284 [chloroplast] + 0.00411388 prot_G00503 [chloroplast] + 0.00354605 prot_G00579 [chloroplast] + 0.0105973 prot_G00800 [chloroplast] + 0.00334461 prot_G00816 [chloroplast] + 0.00747528 prot_G01199 [chloroplast] + 0.0106965 prot_G01588 [chloroplast] + 0.0266649 prot_G01619 [chloroplast] + 0.0033811 prot_G01765 [chloroplast] + 0.0167511 prot_G01767 [chloroplast] + 0.0144323 prot_P56761 [chloroplast] + 0.00342562 prot_P56779 [chloroplast] + 0.00150243 prot_P56781 [chloroplast] + 0.0025454 prot_P56782 [chloroplast] + 0.00239724 prot_P56790 [chloroplast] + 0.00163125 prot_P60129 [chloroplast] + 0.00139477 prot_P61839 [chloroplast] + 0.00161446 prot_P62095 [chloroplast] + 0.00152104 prot_P62100 [chloroplast] + 0.00138054 prot_P62109 [chloroplast] + 0.00172321 prot_P62113 [chloroplast] -> O2, oxygen [chloroplast] + 4 H+, proton [thylakoidLumen] + 2 Plastoquinol-9 [chloroplast]
   Genes: ATTanz_1_CG10360 and ATTanz_1_CG10500 and ATTanz_1_CG11350 and ATTanz_1_CG11360 and ATTanz_1_1G15490 and ATTanz_1_1G42390 and ATTanz_1_1G59910 and ATTanz_1_1G70640 and ATTanz_1_2G14190 and ATTanz_1_2G29960 and ATTanz_1_3G30260 and ATTanz_1_3G46540 and ATTanz_1_4G14150 and AtCg00070 and AtCg00080 and AtCg00220 and AtCg00270 and AtCg00300 and AtCg00550 and AtCg00560 and AtCg00570 and AtCg00580 and AtCg00690 and AtCg00700

3183. photosystem II (PSII_h_EXP_3803), EC 1.10.3.9
   2 H2O, water [chloroplast] + 4 H+, proton [chloroplast] + 4 Photon [chloroplast] + 2 Plastoquinone-9 [chloroplast] + 0.00847227 prot_G00024 [chloroplast] + 0.00585607 prot_G00137 [chloroplast] + 0.00852701 prot_G00232 [chloroplast] + 0.0043989 prot_G00284 [chloroplast] + 0.00411388 prot_G00503 [chloroplast] + 0.00354605 prot_G00579 [chloroplast] + 0.0105973 prot_G00800 [chloroplast] + 0.00334461 prot_G00816 [chloroplast] + 0.00747528 prot_G01199 [chloroplast] + 0.0106965 prot_G01588 [chloroplast] + 0.0266649 prot_G01619 [chloroplast] + 0.0033811 prot_G01664 [chloroplast] + 0.0170967 prot_G01731 [chloroplast] + 0.0144323 prot_P56761 [chloroplast] + 0.00342562 prot_P56779 [chloroplast] + 0.00150243 prot_P56781 [chloroplast] + 0.0025454 prot_P56782 [chloroplast] + 0.00239724 prot_P56790 [chloroplast] + 0.00163125 prot_P60129 [chloroplast] + 0.00139477 prot_P61839 [chloroplast] + 0.00161446 prot_P62095 [chloroplast] + 0.00152104 prot_P62100 [chloroplast] + 0.00138054 prot_P62109 [chloroplast] + 0.00172321 prot_P62113 [chloroplast] -> O2, oxygen [chloroplast] + 4 H+, proton [thylakoidLumen] + 2 Plastoquinol-9 [chloroplast]
   Genes: ATTanz_1_CG10360 and ATTanz_1_CG10500 and ATTanz_1_CG11260 and ATTanz_1_CG11450 and ATTanz_1_1G15490 and ATTanz_1_1G42390 and ATTanz_1_1G59910 and ATTanz_1_1G70640 and ATTanz_1_2G14190 and ATTanz_1_2G29960 and ATTanz_1_3G30260 and ATTanz_1_3G46540 and ATTanz_1_4G14150 and AtCg00070 and AtCg00080 and AtCg00220 and AtCg00270 and AtCg00300 and AtCg00550 and AtCg00560 and AtCg00570 and AtCg00580 and AtCg00690 and AtCg00700

3184. photosystem II (PSII_h_EXP_3804), EC 1.10.3.9
   2 H2O, water [chloroplast] + 4 H+, proton [chloroplast] + 4 Photon [chloroplast] + 2 Plastoquinone-9 [chloroplast] + 0.00847227 prot_G00024 [chloroplast] + 0.00585607 prot_G00137 [chloroplast] + 0.00852701 prot_G00232 [chloroplast] + 0.0043989 prot_G00284 [chloroplast] + 0.00411388 prot_G00503 [chloroplast] + 0.00354605 prot_G00579 [chloroplast] + 0.0105973 prot_G00800 [chloroplast] + 0.00334461 prot_G00816 [chloroplast] + 0.00747528 prot_G01199 [chloroplast] + 0.0106965 prot_G01588 [chloroplast] + 0.0266649 prot_G01619 [chloroplast] + 0.0170967 prot_G01673 [chloroplast] + 0.0033811 prot_G01722 [chloroplast] + 0.0144323 prot_P56761 [chloroplast] + 0.00342562 prot_P56779 [chloroplast] + 0.00150243 prot_P56781 [chloroplast] + 0.0025454 prot_P56782 [chloroplast] + 0.00239724 prot_P56790 [chloroplast] + 0.00163125 prot_P60129 [chloroplast] + 0.00139477 prot_P61839 [chloroplast] + 0.00161446 prot_P62095 [chloroplast] + 0.00152104 prot_P62100 [chloroplast] + 0.00138054 prot_P62109 [chloroplast] + 0.00172321 prot_P62113 [chloroplast] -> O2, oxygen [chloroplast] + 4 H+, proton [thylakoidLumen] + 2 Plastoquinol-9 [chloroplast]
   Genes: ATTanz_1_CG10360 and ATTanz_1_CG10500 and ATTanz_1_CG11250 and ATTanz_1_CG11460 and ATTanz_1_1G15490 and ATTanz_1_1G42390 and ATTanz_1_1G59910 and ATTanz_1_1G70640 and ATTanz_1_2G14190 and ATTanz_1_2G29960 and ATTanz_1_3G30260 and ATTanz_1_3G46540 and ATTanz_1_4G14150 and AtCg00070 and AtCg00080 and AtCg00220 and AtCg00270 and AtCg00300 and AtCg00550 and AtCg00560 and AtCg00570 and AtCg00580 and AtCg00690 and AtCg00700